One subsystem of Allomuricauda_algicola (AuReMe/HoloInteract), a genome-scale metabolic model of Flagellimonas algicola: 5 reactions and 5 genes.

- CoA + acetate + ATP <=> acetyl-CoA + diphosphate + AMP in the cytosol. acetate--CoA ligase, encoded by FGG15_RS01455.
- a tetrahydrofolate + ATP + formate => an N10-formyltetrahydrofolate + ADP + phosphate in the cytosol. formate--tetrahydrofolate ligase, encoded by FGG15_RS14235.
- a 5,10-methenyltetrahydrofolate + H2O <=> an N10-formyltetrahydrofolate + H+ in the cytosol. bifunctional methylenetetrahydrofolate dehydrogenase/methenyltetrahydrofolate cyclohydrolase FolD, encoded by FGG15_RS08295.
- glycine + a tetrahydrofolate + NAD+ <=> a 5,10-methylenetetrahydrofolate + ammonium + CO2 + NADH in the cytosol. glycine cleavage system aminomethyltransferase GcvT, encoded by (FGG15_RS00605) or (FGG15_RS09100).
- a 5,10-methylenetetrahydrofolate + NADP+ <=> a 5,10-methenyltetrahydrofolate + NADPH in the cytosol. methylenetetrahydrofolate dehydrogenase (NADP+), encoded by FGG15_RS08295.

Subsystem: reductive glycine pathway of autotrophic CO2 fixation